blankName (saracardoso/Metabolic_Models): Serotonin and melatonin biosynthesis
Organism: Homo sapiens
13 reactions and 29 genes.

reaction | equation | compartment | EC | gene rule | PMID
MAR04537 | O2 + tetrahydrobiopterin + tryptophan -> 4alpha-hydroxytetrahydrobiopterin + 5-hydroxy-L-tryptophan | cytosol | 1.14.16.4 | TPH1 or TPH2 | -
MAR04545 | 5-hydroxy-L-tryptophan + H+ -> CO2 + serotonin | cytosol | 4.1.1.28 | DDC | 11513473
MAR04546 | acetyl-CoA + serotonin -> CoA + H+ + N-acetyl-serotonin | cytosol | 2.3.1.87 | AANAT | -
MAR04547 | N-acetyl-serotonin + SAM -> H+ + melatonin + SAH | cytosol | 2.1.1.4 | ASMT | -
MAR04548 | 6-hydroxymelatonin + H+ <-> hydroxide + melatonin | cytosol | 1.14.14.1 | CYP1B1 or CYP1A1 or CYP1A2 | 12044950
MAR04552 | hydroxide + melatonin -> melatonin radical | cytosol | - | - | 12044950 Closed in the default model.
MAR04550 | melatonin + O2 -> formyl-N-acetyl-5-methoxykynurenamine | cytosol | 1.13.11.52 | IDO1 or IDO2 | 12044950, 12044950 Closed in the default model.
MAR04558 | H2O + O2 + serotonin -> 5-hydroxyindoleacetaldehyde + H+ + H2O2 + NH3 | cytosol | 1.4.3.4 | MAOB or MAOA | - Closed in the default model.
MAR04559 | 5-hydroxyindoleacetaldehyde + H2O + NAD+ -> 5-hydroxyindoleacetate + 2 H+ + NADH | cytosol | 1.2.1.3 | ALDH3A2 or ALDH2 or ALDH1B1 or ALDH9A1 or ALDH7A1 | 8155713, 8605195 Closed in the default model.
MAR04560 | 5-hydroxyindoleacetaldehyde + H2O + O2 -> 5-hydroxyindoleacetate + H+ + H2O2 | cytosol | 1.2.3.1 | AOX1 | 11569919, 16143537
MAR04561 | 5-hydroxyindoleacetaldehyde + H+ + NADPH <-> 5-hydroxytryptophol + NADP+ | cytosol | 1.1.1.1 | ADHFE1 or ADH6 or ADH1A or ADH7 or ADH1B or ADH5 or ADH4 or ADH1C | 10336614, 10336614, 10336614
MAR04563 | 5-hydroxytryptophol + SAM -> 5-methoxytryptophol + H+ + SAH | cytosol | 2.1.1.6 | COMT or LRRC51 or TOMT | 7743212, 11821057
MAR04553 | cyclic-3-hydroxymelatonin + H2O -> hydroxide + melatonin radical | cytosol | - | - | 12044950 Closed in the default model.

Genes: TPH1, TPH2, DDC, AANAT, ASMT, CYP1B1, CYP1A1, CYP1A2, IDO1, IDO2, MAOB, MAOA, ALDH3A2, ALDH2, ALDH1B1, ALDH9A1, ALDH7A1, AOX1, ADHFE1, ADH6, ADH1A, ADH7, ADH1B, ADH5, ADH4, ADH1C, COMT, LRRC51, TOMT